Pathway: Sulfur relay system - Burkholderia mallei 6
KEGG pathway bmae04122
Organism: Burkholderia mallei 6 (Prokaryotes > Bacteria > Betaproteobacteria > Burkholderia)
Projected from a reference pathway through KEGG orthologs, so not all of it need apply to this organism.
Class: Genetic Information Processing > Folding, sorting and degradation

Interactions and regulation (reference wiring, genes placed by orthology):
  Key: -> activation, -| inhibition, => induced expression, =| repressed expression, --- binding, -+- dissociation, ..> indirect effect, -/- lost interaction, ... state change.
  iscS/DM78_4306 [iscS] -> DM78_4744 [TST]
  iscS/DM78_4306 [iscS] -> DM78_2145 [tusA]
  moaD -> DM78_1709 [MOCS2B]

Genes:
  iscS (DM78_2007): cysteine desulfurase IscS [K04487; EC 2.8.1.7]
  DM78_4306: beta-eliminating lyase family protein [K04487; EC 2.8.1.7]
  DM78_4744: rhodanese-like domain protein [K01011; EC 2.8.1.1, 2.8.1.2]
  DM78_2145: sulfurtransferase TusA family protein [K04085; EC 2.8.1.-]
  trmU (DM78_545): tRNA (5-methylaminomethyl-2-thiouridylate)-methyltransferase [K00566; EC 2.8.1.13]
  DM78_1709: moaE family protein [K03635; EC 2.8.1.12]
  moaA (DM78_1115): molybdenum cofactor biosynthesis protein A [K03639; EC 4.1.99.22]
  moaD (DM78_1710): molybdopterin converting factor, subunit 1 [K03636]
  moaC (DM78_312): molybdenum cofactor biosynthesis protein C [K03637; EC 4.6.1.17]
  DM78_1078: molybdenum cofactor synthesis domain protein [K03831; EC 2.7.7.75]
  thiS (DM78_135): thiamine biosynthesis protein ThiS [K03154]
